One carbon pool by folate in Bartonella vinsonii subsp. berkhoffii (strain Winnie)
Subsystem of Path2Models BMID000000142271, a genome-scale metabolic model of Bartonella vinsonii subsp. berkhoffii (strain Winnie). It holds 20 reactions and 10 genes.
The model assigns no subsystems; reactions are grouped by the KEGG pathway of their KEGG reaction, so a group may be only a fragment of its pathway. Arrows are two-way because the pipeline did not curate directions.

reaction | equation | compartment | EC | gene rule | PMID
MNXR5095_i: 5,10-Methylenetetrahydrofolate:dUMP C-methyltransferase | (6R)-5,10-methylenetetrahydrofolate + dUMP <=> dTMP + dihydrofolate(2-) | intracellular | 2.1.1.45 | BVwin_06210 | -
MNXR14705_i: 5,6,7,8-tetrahydrofolate:NAD+ oxidoreductase | H(+) + NADH(2-) + dihydrofolate(2-) <=> (6S)-5,6,7,8-tetrahydrofolate + NAD(+) | intracellular | 1.5.1.3 | BVwin_06220 | -
MNXR14999_i: dihydrofolate:NAD+ oxidoreductase | H(+) + NADH(2-) + folate <=> dihydrofolate(2-) + NAD(+) | intracellular | 1.5.1.3 | BVwin_06220 | -
MNXR1561_i: 5,6,7,8-tetrahydrofolate:NADP+ oxidoreductase | H(+) + dihydrofolate(2-) + NADPH <=> NADP(+) + (6S)-5,6,7,8-tetrahydrofolate | intracellular | 1.5.1.3 | BVwin_06220 | -
MNXR2269_i: dihydrofolate:NADP+ oxidoreductase | H(+) + NADPH + folate <=> dihydrofolate(2-) + NADP(+) | intracellular | 1.5.1.3 | BVwin_06220 | -
MNXR3642_i: 5,10-methylenetetrahydrofolate:NADP+ oxidoreductase | (6R)-5,10-methylenetetrahydrofolate + NADP(+) <=> (6R)-5,10-methenyltetrahydrofolate + NADPH | intracellular | 1.5.1.5 | BVwin_02920 | -
MNXR15637_i: R04326 | H2O + N(1)-(5-phospho-D-ribosyl)glycinamide(1-) + (6R)-5,10-methenyltetrahydrofolate <=> 2 H(+) + N(2)-formyl-N(1)-(5-phospho-D-ribosyl)glycinamide(2-) + (6S)-5,6,7,8-tetrahydrofolate | intracellular | 2.1.2.2 | BVwin_08450 | -
MNXR2551_i: 10-Formyltetrahydrofolate:5'-phosphoribosylglycinamide formyltransferase | H(+) + N(2)-formyl-N(1)-(5-phospho-D-ribosyl)glycinamide(2-) + (6S)-5,6,7,8-tetrahydrofolate <=> 10-formyltetrahydrofolate(2-) + N(1)-(5-phospho-D-ribosyl)glycinamide(1-) | intracellular | 2.1.2.2 | BVwin_08450 or BVwin_01210 or BVwin_14460 | -
MNXR588_i: 10-Formyltetrahydrofolate:5'-phosphoribosyl-5-amino-4-imidazolecarboxamide formyltransferase | 10-formyltetrahydrofolate(2-) + 5-amino-1-(5-phospho-D-ribosyl)imidazole-4-carboxamide(2-) <=> 5-formamido-1-(5-phospho-D-ribosyl)imidazole-4-carboxamide(2-) + (6S)-5,6,7,8-tetrahydrofolate | intracellular | 2.1.2.3 | BVwin_14460 or BVwin_01210 or BVwin_08450 | -
MNXR2619_i: 5,10-Methylenetetrahydrofolate:glycine hydroxymethyltransferase | (6R)-5,10-methylenetetrahydrofolate + H2O + glycine <=> L-serine + (6S)-5,6,7,8-tetrahydrofolate | intracellular | 2.1.2.1 | BVwin_08170 or BVwin_11690 | -
MNXR55550_i: S-aminomethyldihydrolipoylprotein:(6S)-tetrahydrofolate aminomethyltransferase (ammonia-forming) | NH4(+) + dihydrolipoylprotein + (6R)-5,10-methylenetetrahydrofolate <=> (6S)-5,6,7,8-tetrahydrofolate + S(8)-aminomethyldihydrolipoylprotein | intracellular | 2.1.2.10 | BVwin_11690 or BVwin_08170 | -
MNXR55425_i: 10-Formyltetrahydrofolate:L-methionyl-tRNA N-formyltransferase | (6S)-5,6,7,8-tetrahydrofolate + N-formylmethionyl-tRNA(fMet) <=> 10-formyltetrahydrofolate(2-) + Met-tRNA(Met) | intracellular | 2.1.2.9 | BVwin_00670 | -
MNXR3641_i: 5,10-Methenyltetrahydrofolate 5-hydrolase (decyclizing) | H2O + (6R)-5,10-methenyltetrahydrofolate <=> H(+) + 10-formyltetrahydrofolate(2-) | intracellular | 3.5.4.9, 6.3.4.3 | BVwin_02920 | -
MNXR2319_i: Formate:tetrahydrofolate ligase (ADP-forming) | ATP + formate + (6S)-5,6,7,8-tetrahydrofolate <=> 10-formyltetrahydrofolate(2-) + ADP + phosphate | intracellular | 3.5.4.9, 6.3.4.3 | BVwin_01210 or BVwin_08450 or BVwin_14460 | -
MNXR14706_i: 5,6,7,8-tetrahydrofolate:NAD+ oxidoreductase | 2 H(+) + 2 NADH(2-) + folate <=> (6S)-5,6,7,8-tetrahydrofolate + 2 NAD(+) | intracellular | 1.5.1.3 | BVwin_06220 | -
MNXR3643_i: 5,10-methylenetetrahydrofolate:NAD+ oxidoreductase | (6R)-5,10-methylenetetrahydrofolate + NAD(+) <=> NADH(2-) + (6R)-5,10-methenyltetrahydrofolate | intracellular | 1.5.1.15, 1.5.1.5 | BVwin_02920 | -
MNXR55443_i: 5-Formyltetrahydrofolate cyclo-ligase (ADP-forming) | H(+) + ATP + 5-Formyltetrahydrofolate <=> H(+) + (6R)-5,10-methenyltetrahydrofolate + ADP + phosphate | intracellular | 6.3.3.2 | BVwin_12880 | -
MNXR55428_i: S-Aminomethyldihydrolipoylprotein:(6S)-tetrahydrofolate aminomethyltransferase (ammonia-forming) | H2O + (6R)-5,10-methenyltetrahydrofolate <=> H(+) + 5-Formyltetrahydrofolate | intracellular | 2.1.2.10 | BVwin_11690 | -
MNXR14707_i: 5,6,7,8-tetrahydrofolate:NADP+ oxidoreductase | 2 H(+) + 2 NADPH + folate <=> 2 NADP(+) + (6S)-5,6,7,8-tetrahydrofolate | intracellular | 1.5.1.3 | BVwin_06220 | -
MNXR14750_i: 5,10-Methylenetetrahydrofolate:D-alanine 2-hydroxymethyltransferase | D-alanine zwitterion + (6R)-5,10-methylenetetrahydrofolate + H2O <=> 2-methylserine zwitterion + (6S)-5,6,7,8-tetrahydrofolate | intracellular | 2.1.2.7 | BVwin_08170 or BVwin_11690 | -